Biotin metabolism - Staphylococcus aureus CA-347 (MRSA)
KEGG pathway sauc00780
Organism: Staphylococcus aureus CA-347 (MRSA) (Prokaryotes > Bacteria > Bacilli > Staphylococcus)
Derived from the reference map by orthology, which does not show that the pathway is active here.
Class: Metabolism > Metabolism of cofactors and vitamins

[Biotin biosynthesis, pimeloyl-ACP/CoA => biotin (module M00123, complete in this genome)]
(1) Pimeloyl-[acyl-carrier protein] => 8-Amino-7-oxononanoate. Pimeloyl-[acyl-carrier protein] + L-Alanine <=> 8-Amino-7-oxononanoate + Acyl-carrier protein + CO2 (R10124, EC 2.3.1.47). Catalysed by 8-amino-7-oxononanoate synthase: CA347_2504.
(2) New starting compound: Pimeloyl-CoA => 8-Amino-7-oxononanoate. Pimeloyl-CoA + L-Alanine <=> 8-Amino-7-oxononanoate + CoA + CO2 (R03210, EC 2.3.1.47). Catalysed by 8-amino-7-oxononanoate synthase: CA347_2504.
(3) 8-Amino-7-oxononanoate => 7,8-Diaminononanoate. S-Adenosyl-L-methionine + 8-Amino-7-oxononanoate <=> S-Adenosyl-4-methylthio-2-oxobutanoate + 7,8-Diaminononanoate (R03231, EC 2.6.1.62). Catalysed by adenosylmethionine---8-amino-7-oxononanoate aminotransferase: bioA (CA347_2506).
(4) 7,8-Diaminononanoate => Dethiobiotin. ATP + 7,8-Diaminononanoate + CO2 <=> ADP + Orthophosphate + Dethiobiotin (R03182, EC 6.3.3.3). Catalysed by dethiobiotin synthetase: bioD (CA347_2507).
(5) Dethiobiotin => Biotin. Dethiobiotin + Sulfur donor + 2 S-Adenosyl-L-methionine + 2 e- + 2 H+ <=> Biotin + 2 L-Methionine + 2 5'-Deoxyadenosine (R01078, EC 2.8.1.6). Catalysed by biotin synthase: bioB (CA347_2505).

[Pimeloyl-ACP biosynthesis, BioC-BioH pathway, malonyl-ACP => pimeloyl-ACP (module M00572, partly present)]
(1) Malonyl-[acyl-carrier protein] => Malonyl-[acp] methyl ester. Reaction R09543. No gene is listed for this step.
(2) Malonyl-[acp] methyl ester => 3-Ketoglutaryl-[acp] methyl ester. Malonyl-[acp] methyl ester + Malonyl-[acyl-carrier protein] <=> 3-Ketoglutaryl-[acp] methyl ester + CO2 + Acyl-carrier protein (R10115, EC 2.3.1.179). Catalysed by 3-oxoacyl-[acyl-carrier-protein] synthase II: fabF (CA347_901).
(3) 3-Ketoglutaryl-[acp] methyl ester => 3-Hydroxyglutaryl-[acp] methyl ester. 3-Ketoglutaryl-[acp] methyl ester + NADPH + H+ <=> 3-Hydroxyglutaryl-[acp] methyl ester + NADP+ (R10116, EC 1.1.1.100). Catalysed by 3-oxoacyl-[acyl-carrier protein] reductase: fabG (CA347_1147), CA347_1198.
(4) 3-Hydroxyglutaryl-[acp] methyl ester => Enoylglutaryl-[acp] methyl ester. 3-Hydroxyglutaryl-[acp] methyl ester <=> Enoylglutaryl-[acp] methyl ester + H2O (R10117, EC 4.2.1.59). Catalysed by 3-hydroxyacyl-[acyl-carrier-protein] dehydratase: fabZ (CA347_2178).
(5) Enoylglutaryl-[acp] methyl ester => Glutaryl-[acp] methyl ester. Enoylglutaryl-[acp] methyl ester + NADPH + H+ <=> Glutaryl-[acp] methyl ester + NADP+ (R10118, EC 1.3.1.10). Catalysed by enoyl-[acyl-carrier protein] reductase I: fabI (CA347_927).
(6) Glutaryl-[acp] methyl ester => 3-Ketopimeloyl-[acp] methyl ester. Glutaryl-[acp] methyl ester + Malonyl-[acyl-carrier protein] <=> 3-Ketopimeloyl-[acp] methyl ester + CO2 + Acyl-carrier protein (R10119, EC 2.3.1.179). Catalysed by 3-oxoacyl-[acyl-carrier-protein] synthase II: fabF.
(7) 3-Ketopimeloyl-[acp] methyl ester => 3-Hydroxypimeloyl-[acp] methyl ester. 3-Ketopimeloyl-[acp] methyl ester + NADPH + H+ <=> 3-Hydroxypimeloyl-[acp] methyl ester + NADP+ (R10120, EC 1.1.1.100). Catalysed by 3-oxoacyl-[acyl-carrier protein] reductase: fabG, CA347_1198.
(8) 3-Hydroxypimeloyl-[acp] methyl ester => Enoylpimeloyl-[acp] methyl ester. 3-Hydroxypimeloyl-[acp] methyl ester <=> Enoylpimeloyl-[acp] methyl ester + H2O (R10121, EC 4.2.1.59). Catalysed by 3-hydroxyacyl-[acyl-carrier-protein] dehydratase: fabZ.
(9) Enoylpimeloyl-[acp] methyl ester => Pimeloyl-[acyl-carrier protein] methyl ester. Enoylpimeloyl-[acp] methyl ester + NADPH + H+ <=> Pimeloyl-[acyl-carrier protein] methyl ester + NADP+ (R10122, EC 1.3.1.10). Catalysed by enoyl-[acyl-carrier protein] reductase I: fabI.
(10) Pimeloyl-[acyl-carrier protein] methyl ester => Pimeloyl-[acyl-carrier protein]. Reaction R09725. No gene is listed for this step.

[Further reactions]
- Pimelate => Pimeloyl-CoA. ATP + Pimelate + CoA <=> AMP + Diphosphate + Pimeloyl-CoA (R03209, EC 6.2.1.14). Catalysed by 6-carboxyhexanoate--CoA ligase: CA347_2503.
- 8-Amino-7-(carboxyamino)nonanoate => Dethiobiotin. 8-Amino-7-(carboxyamino)nonanoate + ATP <=> Dethiobiotin + ADP + Orthophosphate (R12934, EC 6.3.3.3). Catalysed by dethiobiotin synthetase: bioD.
- Biotin => Biotinyl-5'-AMP. ATP + Biotin <=> Diphosphate + Biotinyl-5'-AMP (R01074, EC 6.3.4.15). Catalysed by BirA family transcriptional regulator, biotin operon repressor / biotin---[acetyl-CoA-carboxylase] ligase: CA347_1393.
- Biotinyl-5'-AMP => Holo-[carboxylase]. Biotinyl-5'-AMP + Apo-[carboxylase] <=> AMP + Holo-[carboxylase] (R05145, EC 6.3.4.15). Catalysed by BirA family transcriptional regulator, biotin operon repressor / biotin---[acetyl-CoA-carboxylase] ligase: CA347_1393.

[Modules complete in this genome]
- Biotin biosynthesis, pimeloyl-ACP/CoA => biotin (M00123)
- Biotin biosynthesis, BioW pathway, pimelate => pimeloyl-CoA => biotin (M00577)
